Fructose and mannose metabolism in an organism or community that the file does not name
Subsystem of SRR9222049.asm1 (Gibbons-Lab/2021_microbiome_course_data), a genome-scale metabolic model of an organism or community that the file does not name. It holds 9 reactions and 6 genes.
The model file names no subsystems; reactions are grouped by the subsystem or pathway that their identifiers have in BiGG, VMH, KEGG or MetaCyc, so a group may be only a fragment of its pathway.

1. A6PAG
   ATP + D-Galactose -> ADP + D-Galactose 6-phosphate + H+  (cytosol)
   Genes: k141_14_22

2. A6PAG2
   ATP + Beta D-Galactose -> ADP + D-Galactose 6-phosphate + H+  (cytosol)
   Genes: k141_14_22

3. ABFPT2
   ATP + Beta-D-fructose -> ADP + D-Fructose 6-phosphate + H+  (cytosol)

4. CD6P
   CTP + D-Fructose 6-phosphate -> CDP + D-Fructose 1,6-bisphosphate + H+  (cytosol)
   Genes: k141_50_133

5. ID6P
   D-Fructose 6-phosphate + ITP -> D-Fructose 1,6-bisphosphate + H+ + IDP  (cytosol)
   Genes: k141_50_133

6. UTP:D-fructose-6-phosphate 1-phosphotransferase EC:2.7.1.11
   D-Fructose 6-phosphate + UTP -> D-Fructose 1,6-bisphosphate + H+ + UDP  (cytosol)
   Genes: k141_50_133

7. D Fructose 1 phosphate D glyceraldehyde 3 phosphate lyase, EC 4.1.2.13
   D-Fructose 1-phosphate <-> Dihydroxyacetone phosphate + D-Glyceraldehyde  (cytosol)
   Genes: k141_29_10

8. Mannose 1 phosphate guanylyltransferase, EC 2.7.7.13
   GTP + H+ + D-Mannose 1-phosphate -> GDP-D-mannose + Diphosphate  (cytosol)
   Genes: k141_28_34

9. D sorbitol dehydrogenase  D fructose producing, EC 1.1.1.14, 1.1.1.15
   Nicotinamide adenine dinucleotide + D-Sorbitol -> D-Fructose + H+ + Nicotinamide adenine dinucleotide - reduced  (cytosol)
   Genes: k141_16_21 or k141_16_7